One subsystem of AGORA 1.03 Campylobacter rectus RM3267, a genome-scale metabolic model of Campylobacter rectus RM3267: 3 reactions and 4 genes.

1. 2-dehydro-3-deoxy-6-phosphogalactonate aldolase, EC 4.1.2.21, 4.1.2.55
   2-Dehydro-3-deoxy-D-galactonate 6-phosphate <=> Glyceraldehyde 3-phosphate + pyruvate  (cytosol)
   Genes: g.2258.peg.2467

2. UTP-Glucose-1-Phosphate Uridylyltransferase
   D-Glucose 1-phosphate + proton + UTP <=> Diphosphate + UDPglucose  (cytosol)
   Genes: g.2258.peg.37

3. UDPglucose 4-Epimerase, EC 5.1.3.2
   UDPglucose <=> UDP-D-galactose(2-)  (cytosol)
   Genes: g.2258.peg.1472 or g.2258.peg.1642

Subsystem: Galactose metabolism